blankName (saracardoso/Metabolic_Models): Propanoate metabolism
Organism: Homo sapiens
21 reactions and 45 genes.

1. MAR00153, EC 6.2.1.17, 6.2.1.1, 3.1.2.2
   ATP + CoA + propanoate => AMP + PPi + propanoyl-CoA  (cytosol)
   Genes: ACSS3 or ACSS2 or ACSS1
   Evidence: PMID 11013297, 11013297, 10843999, 11150295, 1924964, 2009071, 7341659 Closed in the default model.

2. MAR04331, EC 6.2.1.17, 6.2.1.1
   AMP + H+ + propanoyl-CoA => CoA + propinol adenylate  (cytosol)
   Genes: ACSS3 or ACSS2 or ACSS1
   Evidence: PMID 10843999, 1924964, 2009071, 2884217, 7341659 Closed in the default model.

3. MAR08078
   H2O + OAA + propanoyl-CoA => 2-methylcitrate + CoA + H+  (cytosol)

4. MAR03800, EC 1.2.7.2
   2-oxobutyrate + CoA + NAD+ => CO2 + NADH + propanoyl-CoA  (mitochondria)
   Genes: BCKDHB and DLD and DBT and BCKDHA
   Evidence: PMID 2649080, 283398, 3718468, 9381974 Closed in the default model.

5. MAR03212, EC 1.3.99.3
   FAD + propanoyl-CoA => acrylyl-CoA + FADH2  (mitochondria)
   Genes: ACAD10 or ACADM or ACADS or ACAD8 or ACAD9 or ACADSB or ACAD11 Closed in the default model.

6. MAR03797, EC 6.2.1.17
   AMP + PPi + propanoyl-CoA => ATP + CoA + propanoate  (mitochondria)
   Genes: ACSS3 or ACSS2 or ACSS1
   Evidence: PMID 10843999, 11150295, 1924964, 2009071, 7341659 Closed in the default model.

7. MAR04460, EC 6.2.1.1, 6.2.1.17
   ATP + H+ + propanoate => PPi + propinol adenylate  (mitochondria)
   Genes: ACSS3 or ACSS2 or ACSS1
   Evidence: PMID 10843999, 1924964, 2009071, 2884217, 7341659 Closed in the default model.

8. Formation of 2-Methyl-3-Oxo-Valeryl Coa (MAR11486), EC 2.3.1.9
   2 propanoyl-CoA <=> CoA + 2-Methyl-3-Oxo-Valeryl Coenzyme A  (mitochondria)
   Genes: ACAT1

9. Formation of 2-Methyl-3-Oxo-Valerate (MAR11487)
   H2O + 2-Methyl-3-Oxo-Valeryl Coenzyme A => CoA + H+ + 2-Methyl-3-Oxo-Valerate  (mitochondria)

10. MAR04105, EC 4.1.1.9
   H+ + malonyl-CoA => acetyl-CoA + CO2  (cytosol)
   Genes: MLYCD
   Evidence: PMID 101148, 10455107, 15003260, 4180063, 4731972, 5578610, 9869665

11. MAR04106, EC 4.1.1.9
   H+ + malonyl-CoA => acetyl-CoA + CO2  (mitochondria)
   Genes: MLYCD
   Evidence: PMID 101148, 10455107, 15003260, 4180063, 4731972, 5578610, 9869665

12. MAR04107, EC 4.1.1.9
   H+ + malonyl-CoA => acetyl-CoA + CO2  (peroxisome)
   Genes: MLYCD
   Evidence: PMID 101148, 10455107, 15003260, 4180063, 4731972, 5578610, 9869665

13. MAR04459, EC 6.2.1.1, 6.2.1.17
   ATP + H+ + propanoate => PPi + propinol adenylate  (cytosol)
   Genes: ACSS3 or ACSS2 or ACSS1
   Evidence: PMID 10843999, 1924964, 2009071, 2884217, 7341659 Closed in the default model.

14. MAR04464, EC 4.1.1.4
   acetoacetate + H+ => acetone + CO2  (mitochondria)
   Evidence: PMID 4076528, 4624981, 963888

15. MAR04741, EC 3.1.2.4
   3-hydroxypropionyl-CoA + H2O => CoA + H+ + hydracrylate  (mitochondria)
   Genes: HIBCH
   Evidence: PMID 10989434, 8188708, 8824301

16. MAR04497, EC 1.1.1.59
   hydracrylate + NAD+ => 3-oxopropanoate + H+ + NADH  (mitochondria)
   Genes: DHCR24
   Evidence: PMID 13672942

17. MAR04282, EC 1.2.1.18, 1.2.1.27
   3-oxopropanoate + CoA + NAD+ => acetyl-CoA + CO2 + NADH  (mitochondria)
   Genes: ALDH6A1
   Evidence: PMID 10989432, 1527093, 2768248, 4285894

18. MAR09803
   2 H+ + malonyl-CoA + NADPH => H2O + NADP+ + 3-oxopropionyl-CoA  (mitochondria) Closed in the default model.

19. MAR09804, EC 1.1.1.-
   3-hydroxypropionyl-CoA + NADP+ => H+ + NADPH + 3-oxopropionyl-CoA  (mitochondria)
   Genes: HSD17B14 or HSD3B7 or DHRS2 or HTATIP2 or RDH10 or MDH1B or RDH12 or CBR4 or CTBP1 or RDH13 or BDH2 or HSD11B1L or SDR9C7 or SDR16C5 or HSD11B2 or SDR42E2 or SDR42E1 or WWOX or AKR1C1 or ADH5 or AKR1B10 or HSD17B11 or AKR1C4 or HSD17B8 or AKR1B15 or RDH14 Closed in the default model.

20. Acetate Coenzyme A Ligase (ADP-Forming) (MAR11394), EC 6.2.1.13
   ATP + CoA + propanoate => ADP + Pi + propanoyl-CoA  (cytosol)
   Genes: ACSS2
   Evidence: PMID 10843999

21. Formation of 2-Methyl-3-Hydroxy-Valerate (MAR11489)
   H+ + NADH + 2-Methyl-3-Oxo-Valerate <=> NAD+ + 2-Methyl-3-Hydroxy-Valerate  (cytosol)

Genes: ACSS3, ACSS2, ACSS1, ACAD10, ACADM, ACADS, ACAD8, ACAD9, ACADSB, ACAD11, BCKDHB, DLD, DBT, BCKDHA, MLYCD, ALDH6A1, DHCR24, HIBCH, HSD17B14, HSD3B7, DHRS2, HTATIP2, RDH10, MDH1B, RDH12, CBR4, CTBP1, RDH13, BDH2, HSD11B1L, SDR9C7, SDR16C5, HSD11B2, SDR42E2, SDR42E1, WWOX, AKR1C1, ADH5, AKR1B10, HSD17B11, AKR1C4, HSD17B8, AKR1B15, RDH14, ACAT1